Pathway: ABC transporters - Klebsiella michiganensis KCTC 1686
KEGG pathway kox02010
Organism: Klebsiella michiganensis KCTC 1686 (Prokaryotes > Bacteria > Enterobacteria > Klebsiella)
Genes are placed on KEGG's reference pathway by orthology. The organism may not use every step.
Class: Environmental Information Processing > Membrane transport

Interactions and regulation (reference wiring, genes placed by orthology)
  Sulfate/Thiosulfate is linked to the complex of KOX_26890 [cysA] + cysW + KOX_26900 [cysU] + KOX_26905 [cysP] (relation type not given).
  Orthophosphate is linked to the complex of pstB + pstA + pstC + KOX_06675 [pstS] (relation type not given).
  Nitrate/Nitrite/Cyanate is linked to the complex of KOX_23115 [nrtC] + KOX_23120 [nrtB] (relation type not given).
  L-Lysine/L-Arginine/L-Ornithine is linked to the complex of KOX_13410 [argT]/KOX_26540 [argT] + KOX_26530 [hisQ]/KOX_25345 [hisQ] + KOX_25340 [hisM]/KOX_26525 [hisM] + KOX_26520 [hisP] (relation type not given).
  L-Glutamine is linked to the complex of glnQ + glnP + glnH/KOX_20560 [glnH] (relation type not given).
  Orthophosphoric monoester is linked to the complex of KOX_12135 [phnC] + KOX_12120 [phnE]/KOX_12125 [phnE] + KOX_12130 [phnD] (relation type not given).
  L-Histidine is linked to the complex of KOX_26520 [hisP] + KOX_26530 [hisQ]/KOX_25345 [hisQ] + KOX_25340 [hisM]/KOX_26525 [hisM] + KOX_26535 [hisJ]/KOX_25350 [hisJ] (relation type not given).
  Lipopolysaccharide is linked to the complex of KOX_25095 [wzt] + KOX_25100 [wzm] (relation type not given).
  Taurine is linked to the complex of tauB + KOX_12295 [tauC]/KOX_18755 [tauC] + KOX_12285 [tauA]/KOX_18750 [tauA] (relation type not given).
  Alkanesulfonate is linked to the complex of ssuB group (ssuB, KOX_12095 [ssuB], KOX_18725 [ssuB], KOX_22610 [ssuB]) + ssuC group (ssuC, KOX_12090 [ssuC], KOX_18720 [ssuC], KOX_22615 [ssuC]) + KOX_22625 [ssuA] group (KOX_22625 [ssuA], KOX_01235 [ssuA], KOX_12085 [ssuA], KOX_22620 [ssuA], KOX_18730 [ssuA]) (relation type not given).
  4-Amino-5-hydroxymethyl-2-methylpyrimidine/N-Formyl-4-amino-5-aminomethyl-2-methylpyrimidine is linked to the complex of KOX_20335 [thiZ] + KOX_20330 [thiX] + KOX_20325 [thiY] (relation type not given).
  L-Arginine is linked to the complex of artP + KOX_15730 [artQ] + artM + KOX_15735 [artI] + KOX_08810 [artJ]/KOX_15720 [artJ] (relation type not given).
  L-Glutamate/L-Aspartate is linked to the complex of KOX_14285 [gltL] + KOX_14295 [gltJ] + KOX_14290 [gltK] + KOX_14300 [gltI] (relation type not given).
  Spermidine/Putrescine is linked to the complex of potA + potB + potC + potD (relation type not given).
  Thiamine is linked to the complex of thiQ + thiP + tbpA (relation type not given).
  Fe3+ is linked to the complex of fbpC group (fbpC, KOX_16715 [afuC], KOX_22380 [afuC], KOX_19960 [afuC]) + KOX_16710 [afuB] group (KOX_16710 [afuB], KOX_19970 [afuB], KOX_12260 [afuB], KOX_22385 [afuB]) + KOX_16705 [afuA] group (KOX_16705 [afuA], KOX_19965 [afuA], KOX_12265 [afuA], KOX_22390 [afuA]) (relation type not given).
  Molybdate is linked to the complex of KOX_14790 [modF] + modC + modB + modA/KOX_22720 [modA] (relation type not given).
  L-Cystine is linked to the complex of KOX_18665 [tcyC]/KOX_24125 [tcyC] + KOX_24130 [tcyB]/KOX_18670 [tcyB] + KOX_24140 [tcyA]/KOX_18660 [tcyA] (relation type not given).
  L-Cystine is linked to the complex of KOX_21100 [tcyN] + KOX_21090 [tcyM] + KOX_21095 [tcyL] + KOX_21085 [tcyK] (relation type not given).
  Lipoprotein is linked to the complex of KOX_17415 [lolD] + KOX_17410 [lolC_E_F]/KOX_17420 [lolC_E_F] (relation type not given).
  Putrescine is linked to the complex of KOX_15695 [potI] + potG + KOX_15680 [potF] + KOX_15690 [potH] (relation type not given).
  2-Aminoethylphosphonate is linked to the complex of KOX_06350 [phnV] + KOX_06360 [phnT] + KOX_06365 [phnS] + KOX_06355 [phnU] (relation type not given).
  Lipopolysaccharide is linked to the complex of KOX_03810 [lptB] + KOX_09345 [lptG] + KOX_09340 [lptF] (relation type not given).
  Heme is linked to the complex of KOX_00315 [ccmA] + KOX_00310 [ccmB] + KOX_00305 [ccmC] (relation type not given).
  Maltose/Maltodextrin is linked to the complex of KOX_08225 [malK]/KOX_12890 [malK]/KOX_23590 [msmX] + malG + malF + malE (relation type not given).
  Betaine/Choline/L-Proline is linked to the complex of KOX_00450 [proV] + KOX_00455 [proW] + proX (relation type not given).
  Betaine/Choline/L-Proline is linked to the complex of KOX_23385 [opuA]/KOX_25600 [opuA]/KOX_11950 [opuA] + KOX_23390 [opuBD] group (KOX_23390 [opuBD], KOX_23395 [opuBD], KOX_25595 [opuBD], KOX_25605 [opuBD], KOX_11940 [opuBD], KOX_11945 [opuBD]) + KOX_23400 [opuC]/KOX_25610 [opuC]/KOX_11935 [opuC] (relation type not given).
  Galactose oligosaccharide/Cyclomaltodextrin/Maltodextrin is linked to the complex of KOX_08225 [malK]/KOX_12890 [malK]/KOX_23590 [msmX] + KOX_12905 [ganQ] + KOX_12900 [ganP] + KOX_12895 [cycB] (relation type not given).
  L-Valine/L-Leucine/L-Isoleucine is linked to the complex of livF/KOX_12200 [livF] + livG/KOX_12205 [livG] + livM/KOX_12210 [livM] + KOX_04850 [livH]/KOX_12215 [livH] + KOX_04855 [livK]/KOX_04865 [livK]/KOX_12220 [livK] (relation type not given).
  Melibiose/Raffinose/Isomaltotriose is linked to KOX_23590 [msmX] (relation type not given).
  Mannitol/D-Sorbitol is linked to KOX_08225 [malK]/KOX_12890 [malK]/KOX_23590 [msmX] (relation type not given).
  D-Methionine is linked to the complex of metN/KOX_18600 [metN]/KOX_21130 [metN] + KOX_11600 [metI]/KOX_21135 [metI]/KOX_18605 [metI] + metQ group (metQ, KOX_21940 [metQ], KOX_22890 [metQ], KOX_21125 [metQ], KOX_06230 [metQ], KOX_18610 [metQ]) (relation type not given).
  Urea is linked to the complex of KOX_21325 [urtE]/KOX_14935 [urtE] + KOX_21330 [urtD] + KOX_21335 [urtC] + KOX_21340 [urtB] + KOX_21345 [urtA] (relation type not given).
  Sucrose/Maltose/alpha,alpha-Trehalose is linked to KOX_23590 [msmX] (relation type not given).
  Pectate/D-Galacturonate is linked to the complex of KOX_01745 [togA] + KOX_01740 [togN] + KOX_01735 [togM] + KOX_01750 [togB] (relation type not given).
  Oligopeptide is linked to the complex of KOX_22995 [oppF] + oppD + KOX_23005 [oppC] + oppB + KOX_23015 [oppA]/KOX_18590 [oppA]/KOX_16310 [oppA] (relation type not given).
  Dipeptide/Heme/5-Aminolevulinate is linked to the complex of dppF + dppD + KOX_05485 [dppC] + KOX_05490 [dppB] + KOX_05495 [dppA]/KOX_19665 [dppA]/KOX_19790 [dppA] (relation type not given).
  alpha,alpha-Trehalose/Maltose is linked to KOX_08225 [malK]/KOX_12890 [malK] (relation type not given).
  Glutathione is linked to the complex of KOX_15250 [gsiA] + KOX_15265 [gsiD] + KOX_15260 [gsiC] + KOX_15255 [gsiB] (relation type not given).
  Nickel(2+) is linked to the complex of nikE + nikD + nikC + KOX_05110 [nikB] + KOX_05105 [nikA] (relation type not given).
  Cellobiose is linked to KOX_23590 [msmX] (relation type not given).
  alpha-1,5-L-Arabinobiose/alpha-1,5-L-Arabinotriose/alpha-1,5-L-Arabinotetraose is linked to KOX_23590 [msmX] (relation type not given).
  Chitobiose is linked to KOX_23590 [msmX] (relation type not given).
  Fe(III)dicitrate is linked to the complex of fecB + fecC + fecE + fecD (relation type not given).
  Phospholipid is linked to the complex of KOX_03780 [mlaF] + KOX_03775 [mlaE] + KOX_03765 [mlaC] + KOX_03770 [mlaD] + KOX_03760 [mlaB] (relation type not given).
  Vitamin B12 is linked to the complex of KOX_22880 [btuD] + KOX_22895 [btuC] + KOX_11390 [btuF] (relation type not given).
  Coelichelin/Fe-enterobactin is linked to the complex of KOX_13945 [fepB] + KOX_13920 [fepD] + KOX_13910 [fepC] + KOX_13915 [fepG] (relation type not given).
  Fe(III)hydroxamate is linked to the complex of KOX_11355 [fhuD] + KOX_11360 [fhuB] + KOX_11350 [fhuC] (relation type not given).
  D-Glucose/D-Mannose is linked to KOX_23590 [msmX] (relation type not given).
  Zinc cation is linked to the complex of znuC + znuB + znuA (relation type not given).
  Fe2+/Manganese is linked to the complex of KOX_00790 [sitB] + KOX_00800 [sitD] + KOX_00795 [sitC] + KOX_00785 [sitA] (relation type not given).
  L-Arabinose is linked to the complex of araG + araH + KOX_24030 [araF] (relation type not given).
  Methyl beta-D-galactoside is linked to the complex of KOX_25730 [mglA] + mglC + KOX_25735 [mglB] (relation type not given).
  D-Xylose is linked to the complex of KOX_05635 [xylG] + KOX_05640 [xylH] + xylF (relation type not given).
  AI-2/D-Ribose/D-Xylose is linked to the complex of KOX_20720 [rbsA] group (KOX_20720 [rbsA], KOX_14095 [rbsA], KOX_20950 [rbsA], KOX_06795 [rbsA], KOX_14460 [rbsA]) + rbsC group (rbsC, KOX_14090 [rbsC], KOX_14465 [rbsC], KOX_14085 [rbsC], KOX_20955 [rbsC], KOX_20725 [rbsC]) + KOX_20710 [rbsB] group (KOX_20710 [rbsB], KOX_20945 [rbsB], KOX_14455 [rbsB], KOX_06805 [rbsB], KOX_14100 [rbsB]) (relation type not given).
  D-Galactofuranose is linked to the complex of KOX_09095 [ytfQ] + KOX_09100 [ytfR] + KOX_09110 [ytfT]/KOX_09105 [ytfT] (relation type not given).
  Cobalt ion is linked to the complex of KOX_01360 [cbiQ] + KOX_01370 [cbiM] + cbiO + KOX_01365 [cbiN] (relation type not given).
  Nickel is linked to the complex of KOX_01360 [cbiQ] + KOX_01370 [cbiM] + cbiO (relation type not given).
  D-Allose is linked to the complex of KOX_08505 [alsA] + KOX_08500 [alsC] + KOX_08510 [alsB] (relation type not given).
  D-Rhamnose is linked to the complex of KOX_07185 [rhaT] + KOX_07175 [rhaQ] + KOX_07180 [rhaP] + KOX_07195 [rhaS] (relation type not given).
  Erythritol is linked to the complex of KOX_13850 [eryE] + KOX_13845 [eryF] + KOX_13860 [eryG] (relation type not given).
  AI-2 is linked to the complex of KOX_03310 [lsrA] + KOX_03300 [lsrD] + KOX_03305 [lsrC] + KOX_03295 [lsrB] (relation type not given).
  Biotin is linked to the complex of KOX_02605 [ecfT] + KOX_02610 [ecfA1] + KOX_02615 [ecfA2] (relation type not given).
  sn-Glycerol 3-phosphate is linked to the complex of ugpC/KOX_09410 [ugpC] + KOX_04800 [ugpE]/KOX_09420 [ugpE] + KOX_04805 [ugpA]/KOX_09425 [ugpA] + KOX_04810 [ugpB]/KOX_09405 [ugpB] (relation type not given).
  myo-Inositol is linked to the complex of KOX_13320 [inositol transport system ATP-binding protein] + KOX_13325 [inositol transport system permease protein] + KOX_13315 [inositol transport system substrate-binding protein] (relation type not given).

Genes
  KOX_26905: thiosulfate transporter subunit [K02048]
  KOX_06060: sulfate transporter subunit [K23163]
  KOX_26900: sulfate/thiosulfate transporter subunit [K02046]
  cysW (KOX_26895): sulfate/thiosulfate transporter permease subunit [K02047]
  KOX_26890: sulfate/thiosulfate transporter subunit [K02045; EC 7.3.2.3]
  KOX_23120: nitrate ABC transporter, inner membrane subunit [K15577]
  KOX_23115: nitrate ABC transporter ATPase [K15578; EC 7.3.2.4]
  KOX_12285: taurine ABC transporter, periplasmic binding protein [K15551]
  KOX_18750: hypothetical protein [K15551]
  KOX_12295: taurine transporter subunit [K15552]
  KOX_18755: hypothetical protein [K15552]
  tauB (KOX_12290): taurine transporter ATP-binding subunit [K10831; EC 7.6.2.7]
  KOX_22625: putative ABC-type transport system periplasmic component [K15553]
  KOX_01235: aliphatic sulfonates family ABC transporter periplasmic ligand-binding protein [K15553]
  KOX_12085: NMT1/THI5 like domain protein [K15553]
  KOX_22620: ABC transporter periplasmic substrate-binding protein [K15553]
  KOX_18730: sulfonate/nitrate/taurine transport system substrate-binding protein [K15553]
  ssuC (KOX_16125): alkanesulfonate transporter permease subunit [K15554]
  KOX_12090: binding-protein-dependent transporters inner membrane component [K15554]
  KOX_18720: hypothetical protein [K15554]
  KOX_22615: ABC-type transport system, permease component [K15554]
  KOX_12095: ABC transporter [K15555; EC 7.6.2.14]
  ssuB (KOX_16120): aliphatic sulfonates transport ATP-binding subunit [K15555; EC 7.6.2.14]
  KOX_18725: hypothetical protein [K15555; EC 7.6.2.14]
  KOX_22610: ABC transporter [K15555; EC 7.6.2.14]
  KOX_20325: NMT1/THI5 like domain protein [K15598]
  KOX_20330: putative ABC transport system inner membrane component [K15599]
  KOX_20335: putative ABC transport system ATP-binding component [K15600]
  KOX_22720: molybdate ABC transporter, periplasmic molybdate-binding protein [K02020]
  modA (KOX_14805): molybdate transporter periplasmic protein [K02020]
  modB (KOX_14810): molybdate ABC transporter permease protein [K02018]
  modC (KOX_14815): molybdate transporter ATP-binding protein [K02017; EC 7.3.2.5]
  KOX_14790: putative molybdenum transport ATP-binding protein ModF [K05776]
  KOX_16705: extracellular solute-binding protein family 1 [K02012]
  KOX_19965: extracellular solute-binding protein [K02012]
  KOX_12265: hypothetical protein [K02012]
  KOX_22390: extracellular solute-binding protein family 1 [K02012]
  KOX_16710: binding-protein-dependent transporters inner membrane component [K02011]
  KOX_19970: binding-protein-dependent transporters inner membrane component [K02011]
  KOX_12260: iron(III) transport system permease protein [K02011]
  KOX_22385: putative ABC transport system inner membrane permease [K02011]
  fbpC (KOX_12255): ferric transporter ATP-binding subunit [K02010; EC 7.2.2.7]
  KOX_16715: ABC transporter related protein [K02010; EC 7.2.2.7]
  KOX_22380: ABC transporter [K02010; EC 7.2.2.7]
  KOX_19960: ABC transporter related protein [K02010; EC 7.2.2.7]
  tbpA (KOX_10790): thiamine transporter substrate binding subunit [K02064]
  thiP (KOX_10785): thiamine transporter membrane protein [K02063]
  thiQ (KOX_10780): thiamine transporter ATP-binding subunit [K02062; EC 7.6.2.15]
  potD (KOX_17485): spermidine/putrescine ABC transporter periplasmic substrate-binding protein [K11069]
  potC (KOX_17490): spermidine/putrescine ABC transporter membrane protein [K11070]
  potB (KOX_17495): spermidine/putrescine ABC transporter membrane protein [K11071]
  potA (KOX_17500): putrescine/spermidine ABC transporter ATPase protein [K11072; EC 7.6.2.11]
  KOX_15680: putrescine transporter subunit: periplasmic-binding component of ABC superfamily [K11073]
  KOX_15695: putrescine transporter subunit: membrane component of ABC superfamily [K11074]
  KOX_15690: putrescine transporter subunit: membrane component of ABC superfamily [K11075]
  potG (KOX_15685): putrescine transporter ATP-binding subunit [K11076; EC 7.6.2.16]
  KOX_06365: 2-aminoethylphosphonate ABC transporter substrate-binding protein [K11081]
  KOX_06350: 2-aminoethylphosphonate transport system memrane component [K11082]
  KOX_06355: 2-aminoethylphosphonate transport system permease PhnU [K11083]
  KOX_06360: 2-aminoethylphosphonate transporter ATP-binding component [K11084]
  proX (KOX_00460): glycine betaine transporter periplasmic subunit [K02002]
  KOX_00455: glycine betaine transporter membrane protein [K02001]
  KOX_00450: glycine betaine transporter ATP-binding subunit [K02000; EC 7.6.2.9]
  KOX_23400: quaternary amine uptake ABC transporter (QAT) family, periplasmic amine-binding protein [K05845]
  KOX_25610: amine ABC transporter periplasmic amine-binding protein [K05845]
  KOX_11935: substrate-binding region of ABC-type glycine betaine transporter [K05845]
  KOX_23390: quaternary amine uptake ABC transporter (QAT) family, permease protein [K05846]
  KOX_23395: binding-protein-dependent transporters inner membrane component [K05846]
  KOX_25595: binding-protein-dependent transport systems inner membrane component [K05846]
  KOX_25605: ABC transporter, quaternary amine uptake transporter (QAT) family, permease protein [K05846]
  KOX_11940: binding-protein-dependent transporters inner membrane component [K05846]
  KOX_11945: binding-protein-dependent transporters inner membrane component [K05846]
  KOX_23385: quaternary amine uptake ABC transporter (QAT) family, ATP-binding protein [K05847; EC 7.6.2.9]
  KOX_25600: ABC transporter, quaternary amine uptake transporter (QAT) family, ATP-binding protein [K05847; EC 7.6.2.9]
  KOX_11950: ABC transporter [K05847; EC 7.6.2.9]
  malE (KOX_08220): maltose ABC transporter periplasmic protein [K10108]
  malF (KOX_08215): maltose transporter membrane protein [K10109]
  malG (KOX_08210): maltose transporter permease [K10110]
  KOX_08225: maltose/maltodextrin transporter ATP-binding protein [K10111; EC 7.5.2.-]
  KOX_12890: ABC transporter [K10111; EC 7.5.2.-]
  KOX_23590: ABC transporter [K10112; EC 7.5.2.-]
  KOX_12895: extracellular solute-binding protein family 1 [K15770]
  KOX_12900: putative maltodextrin transport permease [K15771]
  KOX_12905: binding-protein-dependent transporters inner membrane component [K15772]
  KOX_01750: oligogalacturonide transport system substrate-binding protein [K10192]
  KOX_01735: ABC transporter membrane protein [K10193]
  KOX_01740: binding-protein-dependent transport systems inner membrane component [K10194]
  KOX_01745: oligogalacturonide ABC transporter, ATP-binding protein [K10195]
  KOX_03765: ABC transporter periplasmic binding protein MlaC [K07323]
  KOX_03770: hypothetical protein [K02067]
  KOX_03775: toluene transporter subunit: membrane component of ABC superfamily [K02066]
  KOX_03760: hypothetical protein [K07122]
  KOX_03780: putative ABC transporter ATP-binding protein YrbF [K02065]
  KOX_20710: putative ABC transport system nucleotide binding/ATPase component [K10439]
  KOX_20945: periplasmic binding protein/LacI transcriptional regulator [K10439]
  KOX_14455: periplasmic binding protein/LacI transcriptional regulator [K10439]
  KOX_06805: D-ribose transporter subunit RbsB [K10439]
  KOX_14100: sugar ABC transporter, periplasmic sugar-binding protein [K10439]
  KOX_14090: putative ABC-type sugar transport system permease component [K10440]
  KOX_14465: putative sugar transport system, permease protein [K10440]
  rbsC (KOX_06800): ribose ABC transporter permease protein [K10440]
  KOX_14085: sugar ABC transporter, permease protein [K10440]
  KOX_20955: Monosaccharide-transporting ATPase [K10440]
  KOX_20725: inner-membrane translocator [K10440]
  KOX_20720: ABC transporter [K10441; EC 7.5.2.7]
  KOX_14095: ABC transporter [K10441; EC 7.5.2.7]
  KOX_20950: ABC transporter related protein [K10441; EC 7.5.2.7]
  KOX_06795: D-ribose transporter ATP binding protein [K10441; EC 7.5.2.7]
  KOX_14460: ABC transporter-like protein [K10441; EC 7.5.2.7]
  KOX_06790: D-ribose pyranase [K06726; EC 5.4.99.62]
  KOX_24030: periplasmic binding protein/LacI transcriptional regulator [K10537]
  araH (KOX_24020): L-arabinose transporter permease protein [K10538]
  araG (KOX_24025): L-arabinose transporter ATP-binding protein [K10539; EC 7.5.2.12]
  KOX_09095: periplasmic binding protein/LacI transcriptional regulator [K23508]
  KOX_09110: inner membrane ABC transporter permease protein YjfF [K23509]
  KOX_09105: inner-membrane translocator [K23509]
  KOX_09100: ABC transporter [K10820; EC 7.5.2.9]
  KOX_25735: methyl-galactoside ABC transporter galactose-binding periplasmic protein MglB [K10540]
  mglC (KOX_25725): beta-methylgalactoside transporter inner membrane component [K10541]
  KOX_25730: galactose/methyl galaxtoside transporter ATP-binding protein [K10542; EC 7.5.2.11]
  xylF (KOX_05630): D-xylose transporter subunit XylF [K10543]
  KOX_05640: D-xylose transport system permease component [K10544]
  KOX_05635: xylose transporter ATP-binding subunit [K10545; EC 7.5.2.10]
  KOX_08510: D-allose transporter subunit [K10549]
  KOX_08500: D-allose transporter subunit [K10550]
  KOX_08505: D-allose transporter ATP-binding protein [K10551; EC 7.5.2.8]
  KOX_07195: rhamnose ABC transporter periplasmic rhamnose-binding protein [K10559]
  KOX_07180: inner-membrane translocator [K10560]
  KOX_07175: rhamnose ABC transport system permease component [K10561]
  KOX_07185: ABC transporter [K10562; EC 7.5.2.-]
  KOX_13860: periplasmic binding protein/LacI transcriptional regulator [K17202]
  KOX_13845: sugar ABC transporter permease [K17203]
  KOX_13850: putative ribose ABC transport system ATP-binding component [K17204]
  KOX_13315: periplasmic binding protein/LacI transcriptional regulator [K17213]
  KOX_13325: inner-membrane translocator [K17214]
  KOX_13320: putative ABC transporter [K17215]
  KOX_04810: glycerol-3-phosphate transporter periplasmic binding protein [K05813]
  KOX_09405: putative SN-glycerol-3-phosphate-binding periplasmic protein [K05813]
  KOX_04805: glycerol-3-phosphate transporter permease [K05814]
  KOX_09425: putative SN-glycerol-3-phosphate transport system permease [K05814]
  KOX_04800: glycerol-3-phosphate transporter membrane protein [K05815]
  KOX_09420: putative SN-glycerol-3-phosphate transport system permease [K05815]
  ugpC (KOX_04795): glycerol-3-phosphate transporter ATP-binding subunit [K05816; EC 7.6.2.10]
  KOX_09410: sugar ABC transporter, ATP-binding protein [K05816; EC 7.6.2.10]
  KOX_06675: phosphate ABC transporter periplasmic substrate-binding protein PstS [K02040]
  pstC (KOX_06670): phosphate transporter permease subunit PstC [K02037]
  pstA (KOX_06665): phosphate transporter permease subunit PtsA [K02038]
  pstB (KOX_06660): phosphate transporter ATP-binding protein [K02036; EC 7.3.2.1]
  KOX_12130: phosphonate ABC transporter, periplasmic phosphonate binding protein [K02044]
  KOX_12120: phosphonate ABC transporter, permease protein [K02042]
  KOX_12125: putative inner membrane permease of ABC transporter [K02042]
  KOX_12135: ATP-binding component of phosphonate transport [K02041; EC 7.3.2.2]
  KOX_13410: extracellular solute-binding protein family 3 [K10013]
  KOX_26540: ABC transporter lysine/arginine/ornithine binding periplasmic protein [K10013]
  KOX_25340: polar amino acid ABC transporter inner membrane subunit [K10015]
  KOX_26525: histidine/lysine/arginine/ornithine ABC transporter permease HisM [K10015]
  KOX_26530: histidine/lysine/arginine/ornithine ABC transporter permease HisQ [K10016]
  KOX_25345: polar amino acid ABC transporter inner membrane subunit [K10016]
  KOX_26520: histidine/lysine/arginine/ornithine transporter subunit [K10017; EC 7.4.2.1]
  KOX_26535: histidine ABC transporter substrate-binding protein HisJ [K10014]
  KOX_25350: extracellular solute-binding protein [K10014]
  glnH (KOX_15130): glutamine ABC transporter periplasmic protein [K10036]
  KOX_20560: hypothetical protein [K10036]
  glnP (KOX_20555): glutamine ABC transporter permease protein [K10037]
  glnP (KOX_15125): glutamine ABC transporter permease protein [K10037]
  glnQ (KOX_20550): glutamine ABC transporter ATP-binding protein [K10038; EC 7.4.2.1]
  glnQ (KOX_15120): glutamine ABC transporter ATP-binding protein [K10038; EC 7.4.2.1]
  KOX_08810: polar amino acid ABC transporter (PAAT) family, periplasmic amino acid-binding protein [K09996]
  KOX_15720: arginine 3rd transport system periplasmic binding component [K09996]
  KOX_15735: putative ABC transporter arginine-biding protein [K09997]
  artM (KOX_15725): arginine transporter permease subunit ArtM [K09998]
  KOX_15730: arginine transporter permease subunit ArtQ [K09999]
  artP (KOX_15740): arginine transporter ATP-binding subunit [K10000; EC 7.4.2.1]
  KOX_14300: glutamate and aspartate transporter subunit [K10001]
  KOX_14290: glutamate/aspartate transport system permease GltK [K10002]
  KOX_14295: polar amino acid ABC transporter inner membrane subunit [K10003]
  KOX_14285: glutamate/aspartate transport ATP-binding protein [K10004; EC 7.4.2.1]
  KOX_24140: cystine transporter subunit [K02424]
  KOX_18660: Putative amino-acid ABC transporter, periplasmic amino acid-binding protein [K02424]
  KOX_24130: amino acid ABC transporter permease [K10009]
  KOX_18670: polar amino acid transport system permease protein [K10009]
  KOX_18665: phosphate ABC transporter ATP-binding protein [K10010; EC 7.4.2.1]
  KOX_24125: putative amino-acid ABC transporter ATP-binding protein YecC [K10010; EC 7.4.2.1]
  KOX_21085: amino acid ABC transporter, periplasmic amino acid-binding protein [K16957]
  KOX_21095: amino acid ABC transporter, permease protein [K16958]
  KOX_21090: polar amino acid ABC transporter inner membrane subunit [K16959]
  KOX_21100: ABC transporter [K16960; EC 7.4.2.1]
  KOX_04855: leucine ABC transporter subunit substrate-binding protein LivK [K01999]
  KOX_04865: leucine ABC transporter subunit substrate-binding protein LivK [K01999]
  KOX_12220: ABC transport system periplasmic binding component [K01999]
  KOX_04850: branched-chain amino acid transporter permease subunit LivH [K01997]
  KOX_12215: inner-membrane translocator [K01997]
  livM (KOX_04845): leucine/isoleucine/valine transporter permease subunit [K01998]
  KOX_12210: ABC transport system permease component [K01998]
  livG (KOX_04840): leucine/isoleucine/valine transporter ATP-binding subunit [K01995]
  KOX_12205: ABC transport system ATP-binding component [K01995]
  livF (KOX_04835): leucine/isoleucine/valine transporter ATP-binding subunit [K01996]
  KOX_12200: ABC transporter [K01996]
  KOX_21940: YaeC family lipoprotein [K02073]
  KOX_22890: putative outer membrane lipoprotein [K02073]
  metQ (KOX_11595): DL-methionine transporter substrate-binding subunit [K02073]
  KOX_21125: NLPA lipoprotein [K02073]
  KOX_06230: cytoplasmic membrane lipoprotein-28 [K02073]
  KOX_18610: putative ABC-type metal ion transport system periplasmic component [K02073]
  KOX_11600: DL-methionine transporter permease subunit [K02072]
  KOX_21135: binding-protein-dependent transporters inner membrane component [K02072]
  KOX_18605: binding-protein-dependent transporters inner membrane component [K02072]
  metN (KOX_11605): DL-methionine transporter ATP-binding subunit [K02071]
  KOX_18600: putative D- and L-methionine transporter ATP-binding component [K02071]
  KOX_21130: ABC transporter [K02071]
  KOX_21345: urea ABC transporter substate-binding protein [K11959]
  KOX_21340: high-affinity branched-chain amino acid ABC transporter membrane protein [K11960]
  KOX_21335: urea ABC transporter permease [K11961]
  KOX_21330: putative ABC transport ATP-binding subunit [K11962]
  KOX_21325: urea ABC transporter ATP-binding protein [K11963]
  KOX_14935: ABC transporter [K11963]
  KOX_23015: oligopeptide ABC transporter substrate-binding protein OppA [K15580]
  KOX_18590: putative transport periplasmic protein [K15580]
  KOX_16310: putative extracellular solute-binding protein [K15580]
  oppB (KOX_23010): oligopeptide transporter permease [K15581]
  KOX_23005: oligopeptide ABC transporter permease OppC [K15582]
  oppD (KOX_23000): oligopeptide transporter ATP-binding component [K15583]
  KOX_22995: oligopeptide ABC transporter ATP-binding protein OppF [K10823]
  KOX_05495: periplasmic dipeptide transport protein precursor [K12368]
  KOX_19665: extracellular solute-binding protein [K12368]
  KOX_19790: periplasmic dipeptide transport protein [K12368]
  KOX_05490: dipeptide transporter permease DppB [K12369]
  KOX_05485: dipeptide transporter [K12370]
  dppD (KOX_05480): dipeptide transporter ATP-binding subunit [K12371]
  dppF (KOX_05475): dipeptide transporter ATP-binding subunit [K12372]
  KOX_18500: antimicrobial peptide ABC transporter periplasmic binding protein SapA [K19226]
  KOX_18495: antimicrobial peptide ABC transporter permease SapB [K19227]
  KOX_18490: antimicrobial peptide ABC transporter permease SapC [K19228]
  KOX_18485: antimicrobial peptide ABC transporter ATP-binding protein [K19229]
  KOX_18480: antimicrobial peptide ABC system ATP-binding protein SapF [K19230]
  KOX_05105: nickel ABC transporter periplasmic-binding protein [K15584]
  KOX_05110: nickel transporter permease NikB [K15585]
  nikC (KOX_05115): nickel transporter permease NikC [K15586]
  nikD (KOX_05120): nickel transporter ATP-binding protein NikD [K15587; EC 7.2.2.11]
  nikE (KOX_05125): nickel transporter ATP-binding protein NikE [K10824; EC 7.2.2.11]
  KOX_15255: glutathione ABC transporter substrate-binding protein GsiB [K13889]
  KOX_15260: glutathione ABC transporter permease GsiC [K13890]
  KOX_15265: glutathione ABC transporter permease GsiD [K13891]
  KOX_15250: glutathione transporter ATP-binding protein [K13892]
  KOX_25865: oligopeptide ABC transporter periplasmic substrate-binding protein [K13893]
  KOX_25870: microcin C ABC transporter permease YejB [K13894]
  KOX_25875: putative binding-protein-dependent transporter [K13895]
  KOX_25880: microcin C ABC transporter ATP-binding protein YejF [K13896]
  fecB (KOX_17855): iron-dicitrate transporter substrate-binding subunit [K23181]
  fecD (KOX_17845): iron-dicitrate transporter subunit FecD [K23182]
  fecC (KOX_17850): iron-dicitrate transporter permease subunit [K23183]
  fecE (KOX_17840): iron-dicitrate transporter ATP-binding subunit [K23184; EC 7.2.2.18]
  KOX_13945: iron-enterobactin transporter periplasmic binding protein [K23185]
  KOX_13920: iron-enterobactin transporter membrane protein [K23186]
  KOX_13915: iron-enterobactin transporter permease [K23187]
  KOX_13910: iron-enterobactin transporter ATP-binding protein [K23188; EC 7.2.2.17, 7.2.2.-]
  KOX_11355: iron-hydroxamate transporter substrate-binding subunit [K23227]
  KOX_11360: iron-hydroxamate transporter permease subunit [K23228]
  KOX_11350: iron-hydroxamate transporter ATP-binding subunit [K10829; EC 7.2.2.16]
  KOX_11390: vitamin B12-transporter protein BtuF [K06858]
  KOX_22895: vtamin B12-transporter permease [K06073]
  KOX_22880: vitamin B12-transporter ATPase [K06074; EC 7.6.2.8]
  znuA (KOX_23905): high-affinity zinc transporter periplasmic component [K09815]
  znuB (KOX_23915): high-affinity zinc transporter membrane component [K09816]
  znuC (KOX_23910): high-affinity zinc transporter ATPase [K09817; EC 7.2.2.20]
  KOX_00785: iron transporter: fur regulated [K11604]
  KOX_00795: iron ABC transporter, permease protein AfeC [K11605]
  KOX_00800: iron transport system permease component [K11606]
  KOX_00790: manganese/iron transporter ATP-binding protein [K11607]
  KOX_01365: cobalt transport protein CbiN [K02009]
  KOX_01370: cobalt transport protein CbiM [K02007]
  KOX_01360: cobalt transport protein CbiQ [K02008]
  cbiO (KOX_01355): cobalt transporter ATP-binding subunit [K02006]
  KOX_02605: ABC transport system [K16785]
  KOX_02610: putative ABC transporter ATP-binding protein [K16786; EC 7.-.-.-]
  KOX_02615: hypothetical protein [K16787; EC 7.-.-.-]
  KOX_03295: autoinducer 2-binding protein lsrB [K10555]
  KOX_03305: autoinducer 2 ABC transporter permease LsrC [K10556]
  KOX_03300: putative transport system permease component [K10557]
  KOX_03310: autoinducer 2 ABC transporter ATP-binding protein LsrA [K10558]
  KOX_25100: lipopolysaccharide O-antigen ABC transport system transmembrane component [K09690]
  KOX_25095: lipopolysaccharide O-antigen ABC transport system ATP-binding component [K09691; EC 7.5.2.14]
  KOX_17410: outer membrane-specific lipoprotein transporter subunit LolC [K09808]
  KOX_17420: outer membrane-specific lipoprotein transporter subunit LolE [K09808]
  KOX_17415: lipoprotein releasing system, ATP-binding protein [K09810; EC 7.6.2.-]
  KOX_00300: hypothetical protein [K02196]
  KOX_00305: hypothetical protein [K02195]
  KOX_00310: heme exporter protein B [K02194]
  KOX_00315: cytochrome c biogenesis protein CcmA [K02193; EC 7.6.2.5]
  KOX_09340: lipopolysaccharide ABC transporter permease LptF [K07091]
  KOX_09345: lipopolysaccharide ABC transporter permease [K11720]
  KOX_03810: lipopolysaccharide ABC transporter ATP-binding protein [K06861; EC 7.5.2.5]
  ftsX (KOX_04890): cell division ABC transporter subunit FtsX [K09811]
  KOX_04895: cell division protein FtsE [K09812]
  KOX_20620: hypothetical protein [K14698; EC 7.-.-.-]
  KOX_20615: yersiniabactin-iron ABC transporter permease ATP-binding protein YbtQ [K14699; EC 7.-.-.-]
  KOX_16025: lipid transporter ATP-binding/permease protein [K11085; EC 7.5.2.6]
  KOX_12805: putative multidrug transporter membrane\ATP-binding components [K18889]
  KOX_12810: putative multidrug transporter membrane\ATP-binding components [K18890]
  KOX_08690: microcin H47 ABC transporter, permease/ATP-binding protein [K13409]
  KOX_16250: putative ABC transporter, transmembrane region [K12541]
  KOX_15875: cysteine/glutathione ABC transporter membrane/ATP-binding component [K16012]
  KOX_15880: cysteine/glutathione ABC transporter membrane/ATP-binding component [K16013]
  KOX_15815: macrolide transporter ATP-binding/permease protein [K05685; EC 7.6.2.-]
  KOX_00915: ABC transporter ATP-binding/permease protein [K05685; EC 7.6.2.-]
  KOX_26085: multidrug transporter membrane component/ATP-binding component [K06159]
